# Cardiolipin Biosynthesis CL(10:0/14:1(9Z)/15:0/29:0) (PW004546)

Organism: Saccharomyces cerevisiae S288C
Source: YMDB

## Reactions of these enzymes among the pathway's metabolites
1. PA(10:0/14:1(9Z)) + Hydrogen Ion + Cytidine triphosphate => Pyrophosphate + CDP-DG(10:0/14:1(9Z)); enzyme: Phosphatidate cytidylyltransferase (CDS1), Phosphatidate cytidylyltransferase, mitochondrial (TAM41)
2. CDP-DG(10:0/14:1(9Z)) + Glycerol 3-phosphate => PGP(16:0/16:0) + Hydrogen Ion + Cytidine monophosphate; enzyme: CDP-diacylglycerol--glycerol-3-phosphate 3-phosphatidyltransferase (PGS1)
3. PGP(16:0/16:0) + water => phosphate + PG(16:0/16:0); enzyme: Phosphatidylglycerophosphatase GEP4, mitochondrial (GEP4)
4. PG(16:0/16:0) + CDP-DG(15:0/29:0) => Cytidine monophosphate + Hydrogen Ion + CL(10:0/14:1(9Z)/15:0/29:0); enzyme: Cardiolipin synthase (CRD1)
5. CL(10:0/14:1(9Z)/15:0/29:0) => 1-MLCL(0:0/16:0/16:0/16:0); enzyme: Cld1p (N1P9W4)
6. 2-MLCL(16:0/16:0/16:0/0:0) => CL(10:0/14:1(9Z)/15:0/29:0); enzyme: Taz1p (N1NWI7)

## Proteins
Probable 1-acyl-sn-glycerol-3-phosphate acyltransferase (SLC1, YDL052C, P33333); Glycerol-3-phosphate O-acyltransferase 1 (GPT1, YBL011W, P32784); Glycerol-3-phosphate O-acyltransferase 2 (GPT2, YKR067W, P36148); Lysophospholipid acyltransferase (ALE1, YOR175C, Q08548); CDP-diacylglycerol--glycerol-3-phosphate 3-phosphatidyltransferase (PGS1, YCL004W, P25578); Phosphatidate cytidylyltransferase (CDS1, YBR029C, P38221); Cardiolipin synthase (CRD1, YDL142C, Q07560); Lipase 5 (TGL5, YOR081C, Q12043); Lipase 4 (TGL4, YKR089C, P36165); Phosphatidylglycerophosphatase GEP4, mitochondrial (GEP4, YHR100C, P38812); Taz1p (N1NWI7); Cld1p (N1P9W4); Mitochondrial distribution and morphology protein 35 (MDM35, YKL053C-A, O60200); Mitochondrial distribution and morphology protein 10 (MDM10, YAL010C, P18409); Maintenance of mitochondrial morphology protein 1 (MMM1, YLL006W, P41800); Mitochondrial distribution and morphology protein 34 (MDM34, YGL219C, P53083); Phosphatidate cytidylyltransferase, mitochondrial (TAM41, YGR046W, P53230); Protein UPS1, mitochondrial (UPS1, YLR193C, Q05776); Lysophosphatidic acid:oleoyl-CoA acyltransferase 1 (LOA1, YPR139C, Q06508); Mitochondrial distribution and morphology protein 12 (MDM12, YOL009C, Q92328)

## Metabolites
Coenzyme A; Glycerol 3-phosphate; Pyrophosphate; LPA(16:0/0:0); Cytidine triphosphate; Palmityl-CoA; Dihydroxyacetone phosphate; Cytidine monophosphate; NADPH; NADP; hexadec-2-enoyl-CoA; palmitoyl-CoA; hydron; water; phosphate; PA(16:0/16:1(9Z)); CL(10:0/14:1(9Z)/15:0/29:0); 1-MLCL(0:0/16:0/16:0/16:0); 2-MLCL(16:0/16:0/16:0/0:0); CDP-DG(10:0/14:1(9Z)); CDP-DG(15:0/29:0); PA(10:0/14:1(9Z)); PGP(16:0/16:0); PG(16:0/16:0); Glycerone phosphate